Pathway: Degradation of aromatic compounds - Yersinia pseudotuberculosis IP 32953 (serotype I)
KEGG pathway yps01220
Organism: Yersinia pseudotuberculosis IP 32953 (serotype I) (Prokaryotes > Bacteria > Enterobacteria > Yersinia)
Projected from a reference pathway through KEGG orthologs, so not all of it need apply to this organism.
Class: Pathway map

Homoprotocatechuate degradation, homoprotocatechuate => 2-oxohept-3-enedioate (module M00533, complete in this genome):
Step 1: 3,4-Dihydroxyphenylacetate => 2-Hydroxy-5-carboxymethylmuconate semialdehyde. 3,4-Dihydroxyphenylacetate + Oxygen <=> 2-Hydroxy-5-carboxymethylmuconate semialdehyde (R03303, EC 1.13.11.15). Catalysed by 3,4-dihydroxyphenylacetate 2,3-dioxygenase: hpaD (YPTB1640).
Step 2: 2-Hydroxy-5-carboxymethylmuconate semialdehyde => 5-Carboxymethyl-2-hydroxymuconate. 2-Hydroxy-5-carboxymethylmuconate semialdehyde + NAD+ + H2O <=> 5-Carboxymethyl-2-hydroxymuconate + NADH + H+ (R04418, EC 1.2.1.60). Catalysed by 5-carboxymethyl-2-hydroxymuconic-semialdehyde dehydrogenase: hpaE (YPTB1639).
Step 3: 5-Carboxymethyl-2-hydroxymuconate <=> 5-Carboxy-2-oxohept-3-enedioate (R04379, EC 5.3.3.10). Catalysed by 5-carboxymethyl-2-hydroxymuconate isomerase: hpaF (YPTB1641).
Step 4: 5-Carboxy-2-oxohept-3-enedioate => 2-Hydroxyhepta-2,4-dienedioate. 5-Carboxy-2-oxohept-3-enedioate <=> 2-Hydroxyhepta-2,4-dienedioate + CO2 (R04380, EC 4.1.1.68). Catalysed by 5-oxopent-3-ene-1,2,5-tricarboxylate decarboxylase / 2-hydroxyhepta-2,4-diene-1,7-dioate isomerase: hpaG (YPTB1637), YPTB1638.
Step 5: 2-Hydroxyhepta-2,4-dienedioate => 2-Oxohept-3-enedioate. 2-Oxohept-3-enedioate <=> 2-Hydroxyhepta-2,4-dienedioate (R04134, EC 5.3.3.-). Catalysed by 5-oxopent-3-ene-1,2,5-tricarboxylate decarboxylase / 2-hydroxyhepta-2,4-diene-1,7-dioate isomerase: hpaG, YPTB1638.

Further reactions:
2-Hydroxymuconate <=> gamma-Oxalocrotonate (R03966, EC 5.3.2.6). Catalysed by 4-oxalocrotonate tautomerase: YPTB3829.
Acetaldehyde => Acetyl-CoA. Acetaldehyde + CoA + NAD+ <=> Acetyl-CoA + NADH + H+ (R00228, EC 1.2.1.10). Catalysed by acetaldehyde dehydrogenase / alcohol dehydrogenase: adhE (YPTB2103).
2-Hydroxy-5-methyl-cis,cis-muconate <=> 2-Oxo-5-methyl-cis-muconate (R05389, EC 5.3.2.6). Catalysed by 4-oxalocrotonate tautomerase: YPTB3829.
2-Carboxy-2,5-dihydro-5-oxofuran-2-acetate => 2-Oxo-2,3-dihydrofuran-5-acetate. 2-Carboxy-2,5-dihydro-5-oxofuran-2-acetate <=> 2-Oxo-2,3-dihydrofuran-5-acetate + CO2 (R03470, EC 4.1.1.44). Catalysed by 4-carboxymuconolactone decarboxylase: YPTB1991, YPTB3581.
Phenol => 4-Hydroxybenzoate. 4-Hydroxybenzoate <=> Phenol + CO2 (R01238, EC 4.1.1.61). Catalysed by flavin prenyltransferase: ubiX (YPTB2611).
4-Hydroxyphenylacetate => 3,4-Dihydroxyphenylacetate. 4-Hydroxyphenylacetate + Oxygen + NADH + H+ <=> 3,4-Dihydroxyphenylacetate + NAD+ + H2O (R02698, EC 1.14.14.9). Catalysed by 4-hydroxyphenylacetate 3-monooxygenase: hpaB (YPTB1645); flavin reductase (NADH): hpaC (YPTB1646).
1-Hydroxymethylnaphthalene => 1-Naphthaldehyde. 1-Hydroxymethylnaphthalene + NAD+ <=> 1-Naphthaldehyde + NADH + H+ (R06917, EC 1.1.1.1). Catalysed by S-(hydroxymethyl)glutathione dehydrogenase / alcohol dehydrogenase: YPTB1517; acetaldehyde dehydrogenase / alcohol dehydrogenase: adhE; alcohol dehydrogenase: YPTB0382.
(2-Naphthyl)methanol => 2-Naphthaldehyde. (2-Naphthyl)methanol + NAD+ <=> 2-Naphthaldehyde + NADH + H+ (R06927, EC 1.1.1.1). Catalysed by S-(hydroxymethyl)glutathione dehydrogenase / alcohol dehydrogenase: YPTB1517; acetaldehyde dehydrogenase / alcohol dehydrogenase: adhE; alcohol dehydrogenase: YPTB0382.

Modules complete in this genome:
Homoprotocatechuate degradation, homoprotocatechuate => 2-oxohept-3-enedioate (M00533)
